One subsystem of AGORA2 Helicobacter pylori UM007, a genome-scale metabolic model of Helicobacter pylori UM007, version 2.01: 7 reactions and 11 genes.
Reactions are grouped by the subsystem they have in other AGORA2 strains.

reaction | equation | compartment | EC | gene rule | PMID
hydroxyethylthiazole kinase | 4-Methyl-5-(2-hydroxyethyl)-thiazole + ATP => 4-Methyl-5-(2-phosphoethyl)-thiazole + ADP + proton | cytoplasm | 2.7.1.50 | WP_024115486.1 or H266_RS0101840 | -
thiamine-phosphate diphosphorylase | 2-Methyl-4-amino-5-hydroxymethylpyrimidine diphosphate + 4-Methyl-5-(2-phosphoethyl)-thiazole + proton => Diphosphate + Thiamin monophosphate | cytoplasm | 2.5.1.3 | H266_RS0101850 | -
Thiamine-phosphate diphosphorylase | 2-Methyl-4-amino-5-hydroxymethylpyrimidine diphosphate + 4-Methyl-5-[2-(phosphonooxy)ethyl]-1,3-thiazole-2-carboxylate + 2 proton <=> Carbon dioxide + Diphosphate + Thiamin monophosphate | cytoplasm | - | 1287063.3.368_5.peg | -
hydroxymethylpyrimidine kinase (ATP) | 4-Amino-5-hydroxymethyl-2-methylpyrimidine + ATP => 4-Amino-2-methyl-5-phosphomethylpyrimidine + ADP + proton | cytoplasm | 2.7.1.49 | H266_RS0101845 | -
phosphomethylpyrimidine kinase | 4-Amino-2-methyl-5-phosphomethylpyrimidine + ATP => 2-Methyl-4-amino-5-hydroxymethylpyrimidine diphosphate + ADP | cytoplasm | 2.7.4.7 | 1287063.3.367_18.peg | -
thiazole phosphate synthesis | ATP + L-cysteine + 1-deoxy-D-xylulose 5-phosphate + L-tyrosine => 4-Hydroxy-benzyl alcohol + 4-Methyl-5-(2-phosphoethyl)-thiazole + L-alanine + AMP + Carbon dioxide + Water + proton + Diphosphate | cytoplasm | - | (WP_024115251.1 or H266_RS0100145 or H266_RS0106140) and unknown genes and H266_RS0102015 and unknown genes | -
Thiamin Pyrophosphokinase (Ec 2.7.6.2) | ATP + Thiamin => AMP + proton + Thiamine diphosphate | cytoplasm | 2.7.6.2 | H266_RS0103545 | -

Genes: WP_024115486.1, H266_RS0101840, H266_RS0101845, 1287063.3.367_18.peg, WP_024115251.1, H266_RS0100145, H266_RS0106140, H266_RS0102015, H266_RS0103545, H266_RS0101850, 1287063.3.368_5.peg

Subsystem: Thiamine metabolism